LF_bin_27_pep (JianfengLiu1/Biohydrogen_GEMs_iMeta): Transport, Outer Membrane
Organism: an organism or community that the file does not name
10 reactions.
The model file names no subsystems; reactions are grouped by the subsystem or pathway that their identifiers have in BiGG, VMH, KEGG or MetaCyc, so a group may be only a fragment of its pathway.

reaction | equation | compartment | EC | gene rule | PMID
Co transport via diffusion (extracellular to periplasm) | Carbon monoxide [extracellular space] <-> Carbon monoxide [periplasm] | several | - | none (spontaneous) | -
Boundary reactions, extracellular space, both ways: 2-Dehydro-D-gluconate; Beta alanylL alanine; Beta alanyl beta alanine; Beta alanylL glycine; Beta alanylL leucine; Beta Alaninamide; L-Carnosine; Nitrogen; Oxalate.